One subsystem of 12918_2017_441_MOESM3_ESM (jcapels/boimmg), a genome-scale metabolic model of an organism or community that the file does not name: 28 reactions and 29 genes.

- 2-Oxoglutarate + L-Alanine ⇌ L-Glutamate + Pyruvate in the cytoplasm. alanine aminotransferase, encoded by evm.model.NODE_11475_length_219056_cov_29.175604.10.
- Dihydroxyacetone phosphate + D-Erythrose 4-phosphate → Sedoheptulose 1,7-bisphosphate in the H. Sedoheptulose 1,7-bisphosphate D-glyceraldehyde-3-phosphate-lyase (EC 4.1.2, 4.1.2.13), encoded by NSV4U004492.m.21528 or NSV4U003311.m.19789.
- H2O + Sedoheptulose 1,7-bisphosphate → Phosphate + Sedoheptulose 7-phosphate in the H. sedoheptulose-bisphosphatase (EC 3.1.3.11, 3.1.3.37), encoded by NSV4U003037.m.19343 or evm.model.NODE_8114_length_9475_cov_24.026491.3.
- alpha-D-Ribose 5-phosphate + D-Xylulose 5-phosphate ⇌ D-glyceraldehyde 3-phosphate + Sedoheptulose 7-phosphate in the H. transketolase 1 (EC 2.2.1.1), encoded by evm.model.NODE_12853_length_11966_cov_29.621010.3.
- Dihydroxyacetone phosphate ⇌ D-glyceraldehyde 3-phosphate in the H. triosephosphate isomerase (EC 5.3.1.1), encoded by evm.model.NODE_14507_length_122425_cov_25.969965.35.
- D-Erythrose 4-phosphate + D-Xylulose 5-phosphate ⇌ beta-D-Fructose 6-phosphate + D-glyceraldehyde 3-phosphate in the H. transketolase 2 (EC 2.2.1.1), encoded by evm.model.NODE_12853_length_11966_cov_29.621010.3.
- H+ + Bicarbonate → CO2 + H2O in the H. carbonate dehydratase (HCO3 equilibration reaction), irreversible, chloroplast (EC 4.2.1.1), encoded by NSV4U004479.m.21510.
- H+ + Bicarbonate ⇌ CO2 + H2O in the cytoplasm. carbonic anhydrase (EC 4.2.1.1), encoded by NSV4U005443.m.23010 or evm.model.NODE_5751_length_32736_cov_51.626892.3.
- H+ + Bicarbonate ⇌ CO2 + H2O in the mitochondrion. carbonate dehydratase (HCO3 equilibration reaction), irreversible, mitochondrial (EC 4.2.1.1), encoded by evm.model.NODE_18264_length_20030_cov_44.489414.3.
- 2-Oxoglutarate + L-Aspartate ⇌ L-Glutamate + Oxaloacetate in the mitochondrion. aspartate aminotransferase, mitochondrial, encoded by evm.model.NODE_2080_length_84521_cov_33.951492.8 or NSV4U004634.m.21771.
- H+ + NADH + Oxaloacetate ⇌ L-Malate + NAD+ in the mitochondrion. malate dehydrogenase, mitochondrial (EC 1.1.1.299, 1.1.1.37), encoded by evm.model.NODE_13541_length_57368_cov_30.726921.13.
- L-Malate + NAD+ → CO2 + NADH + Pyruvate in the mitochondrion. malate dehydrogenase (decarboxylating), encoded by NSV4U001630.m.17025.
- ATP + Oxaloacetate → ADP + CO2 + Phosphoenolpyruvate in the mitochondrion. phosphoenolpyruvate carboxykinase, mitochondria (EC 4.1.1.49), encoded by evm.model.NODE_7421_length_18112_cov_34.774071.5.
- ADP + H+ + Phosphoenolpyruvate → ATP + Pyruvate in the mitochondrion. pyruvate kinase, mitochondrial (EC 2.7.1.40), encoded by evm.model.NODE_1518_length_14276_cov_25.418045.3.
- 3-Phospho-D-glyceroyl phosphate + ADP ⇌ 3-Phospho-D-glycerate + ATP in the H. phosphoglycerate kinase, chloroplast (EC 2.7.2.3), encoded by evm.model.NODE_4591_length_67890_cov_35.572189.13 or NSV4U003916.m.20735 or evm.model.NODE_12007_length_9317_cov_45.658474.2.
- 3-Phospho-D-glycerate + ATP ⇌ 3-Phospho-D-glyceroyl phosphate + ADP in the cytoplasm. phosphoglycerate kinase (EC 2.7.2.3), encoded by NSV4U003916.m.20735.
- 3-Phospho-D-glyceroyl phosphate + ADP ⇌ 3-Phospho-D-glycerate + ATP in the mitochondrion. phosphoglycerate kinase, mitochondrial (EC 2.7.2.3), no gene assigned.
- alpha-D-Ribose 5-phosphate ⇌ D-Ribulose 5-phosphate in the H. ribose-5-phosphate isomerase (EC 5.3.1.6), encoded by evm.model.NODE_25774_length_6797_cov_47.305721.2.
- ATP + D-Ribulose 5-phosphate → ADP + H+ + D-Ribulose 1,5-bisphosphate in the H. phosphoribulokinase (EC 2.7.1.19), encoded by evm.model.NODE_1026_length_14746_cov_35.748405.2.
- CO2 + H2O + D-Ribulose 1,5-bisphosphate → 2 3-Phospho-D-glycerate + 2 H+ in the H. ribulose-bisphosphate carboxylase (EC 4.1.1.39), encoded by 537_rbcS_cp.
- D-Ribulose 5-phosphate ⇌ D-Xylulose 5-phosphate in the H. D-Ribulose-5-Phosphate 3-Epimerase (EC 5.1.3.1), encoded by evm.model.NODE_765_length_7204_cov_42.715298.1.
- H+ + NADH + Oxaloacetate ⇌ L-Malate + NAD+ in the H. malate dehydrogenase, chloroplast (EC 1.1.1.299, 1.1.1.37), encoded by evm.model.NODE_19565_length_3302_cov_47.108723.3.
- L-Malate + NADP+ ⇌ CO2 + NADPH + Pyruvate in the H. malate dehydrogenase (oxaloacetate decarboxylating) (NADP+), encoded by NSV4U001630.m.17025.
- ATP + Phosphate + Pyruvate → AMP + 2 H+ + Phosphoenolpyruvate + Diphosphate in the H. pyruvate phosphate dikinase (EC 2.7.9.1), encoded by evm.model.NODE_5177_length_9685_cov_34.339390.1 or NSV4U000487.m.14871 or evm.model.NODE_1849_length_96814_cov_35.968777.4.
- H+ + NADH + Oxaloacetate ⇌ L-Malate + NAD+ in the peroxisome. malate dehydrogenase (NAD), encoded by evm.model.NODE_19565_length_3302_cov_47.108723.3.
- CO2 + H2O + Phosphoenolpyruvate → H+ + Oxaloacetate + Phosphate in the cytoplasm. phosphoenolpyruvate carboxylase (EC 4.1.1.31), encoded by evm.model.NODE_24_length_63923_cov_38.557358.6.
- ATP + Oxaloacetate → ADP + CO2 + Phosphoenolpyruvate in the cytoplasm. phosphoenolpyruvate carboxykinase (EC 4.1.1.49), encoded by evm.model.NODE_7421_length_18112_cov_34.774071.5.
- ADP + H+ + Phosphoenolpyruvate → ATP + Pyruvate in the cytoplasm. pyruvate kinase (EC 2.7.1.40), encoded by evm.model.NODE_1518_length_14276_cov_25.418045.3.

Subsystem: Carbon fixation